Glyoxylate and dicarboxylate metabolism in Paenibacillus mucilaginosus 3016
Subsystem of KBase model GCF_000250655.1, a genome-scale metabolic model of Paenibacillus mucilaginosus 3016. It holds 14 reactions and 24 genes.
The model file names no subsystems; reactions are grouped by the subsystem or pathway that their identifiers have in BiGG, VMH, KEGG or MetaCyc, so a group may be only a fragment of its pathway.

1. (R)-Glycerate:NAD+ oxidoreductase (rxn01280_c0), EC 1.1.1.60
   NAD + Glycerate <-> NADH + H+ + Tartronate semialdehyde  (cytosol)
   Genes: PM3016_RS12650 and PM3016_RS03105
   KEGG R01745

2. hydroxypyruvate aldose-ketose-isomerase (rxn01015_c0), EC 5.3.1.22
   Hydroxypyruvate <-> Tartronate semialdehyde  (cytosol)
   Genes: PM3016_RS30615 and PM3016_RS12905
   KEGG R01394

3. (R)-Glycerate:NADP+ oxidoreductase (rxn01281_c0), EC 1.1.1.60
   NADP + Glycerate <-> NADPH + H+ + Tartronate semialdehyde  (cytosol)
   Genes: PM3016_RS12650 and PM3016_RS03105
   KEGG R01747

4. hydrogen-peroxide:hydrogen-peroxide oxidoreductase (rxn00006_c0), EC 1.11.1.21, 1.11.1.6
   2 H2O2 -> 2 H2O + O2  (cytosol)
   Genes: PM3016_RS33245 and PM3016_RS29815 and PM3016_RS36285
   KEGG R00009

5. tartrate dehydrogenase (rxn04143_c0), EC 1.1.1.93
   NAD + Tartrate <-> NADH + H+ + Oxaloglycolate  (cytosol)
   Genes: PM3016_RS11190
   KEGG R06180

6. meso-Tartaric acid:NAD+ oxidoreductase (rxn01847_c0), EC 1.1.1.93
   NAD + meso-Tartrate <-> NADH + H+ + Oxaloglycolate  (cytosol)
   Genes: PM3016_RS11190
   KEGG R02545

7. 4-hydroxy-2-oxoglutarate glyoxylate-lyase (pyruvate-forming) (rxn00328_c0), EC 4.1.3.16, 4.1.3.42
   4-Hydroxy-2-oxoglutarate <-> Pyruvate + Glyoxalate  (cytosol)
   Genes: PM3016_RS20615 and PM3016_RS02715 and PM3016_RS09290
   KEGG R00470

8. Glycolate:NADP+ oxidoreductase (rxn00324_c0), EC 1.1.1.26, 1.1.1.79
   NADP + Glycolate <-> NADPH + Glyoxalate + H+  (cytosol)
   Genes: PM3016_RS16130
   KEGG R00465

9. Glycolate:NAD+ oxidoreductase (rxn00512_c0), EC 1.1.1.26, 1.1.1.29, 1.1.99.14
   NAD + Glycolate <-> NADH + Glyoxalate + H+  (cytosol)
   Genes: PM3016_RS16130
   KEGG R00717

10. aldehyde dehydrogenase (glyoxylate, NAD) (rxn05734_c0)
   H2O + NAD + Glyoxalate <-> NADH + 2 H+ + Oxalate  (cytosol)
   Genes: PM3016_RS28820 and PM3016_RS06685 and PM3016_RS19105 and PM3016_RS34190 and PM3016_RS11185 and PM3016_RS14160

11. 10-Formyltetrahydrofolate amidohydrolase (rxn00691_c0), EC 3.5.1.10
   H2O + 10-Formyltetrahydrofolate -> Formate + H+ + Tetrahydrofolate  (cytosol)
   Genes: PM3016_RS03080
   KEGG R00944

12. Formate:NAD+ oxidoreductase (rxn00371_c0), EC 1.17.1.9, 1.2.1.2
   NAD + Formate -> NADH + CO2  (cytosol)
   Genes: PM3016_RS00565 or PM3016_RS03905 or PM3016_RS00560
   KEGG R00519

13. 2-Phosphoglycolate phosphohydrolase (rxn00980_c0), EC 3.1.3.18
   H2O + 2-Phosphoglycolate -> Phosphate + Glycolate  (cytosol)
   Genes: PM3016_RS08045 and PM3016_RS00750
   KEGG R01334

14. glycolaldehyde:NAD+ oxidoreductase (rxn00979_c0), EC 1.2.1.21
   H2O + NAD + Glycolaldehyde -> NADH + 2 H+ + Glycolate  (cytosol)
   KEGG R01333

Genes: PM3016_RS12650, PM3016_RS03105, PM3016_RS16130, PM3016_RS30615, PM3016_RS12905, PM3016_RS28820, PM3016_RS06685, PM3016_RS19105, PM3016_RS34190, PM3016_RS11185, PM3016_RS14160, PM3016_RS33245, PM3016_RS29815, PM3016_RS36285, PM3016_RS11190, PM3016_RS20615, PM3016_RS02715, PM3016_RS09290, PM3016_RS03080, PM3016_RS00565, PM3016_RS03905, PM3016_RS00560, PM3016_RS08045, PM3016_RS00750